# Carbon metabolism - Alteromonas pelagimontana
KEGG pathway apel01200
Organism: Alteromonas pelagimontana (Prokaryotes > Bacteria > other Gammaproteobacteria > Alteromonas)
Genes are placed on KEGG's reference pathway by orthology. The organism may not use every step.
Class: Pathway map

Carbon metabolism is the most basic aspect of life. This map presents an overall view of central carbon metabolism, where the number of carbons is shown for each compound denoted by a circle, excluding a cofactor (CoA, CoM, THF, or THMPT) that is replaced by an asterisk. The map contains carbon utilization pathways of glycolysis (map00010), pentose phosphate pathway (map00030), and citrate cycle (map00020), and six known carbon fixation pathways (map00710 and map00720) as well as some pathways of methane metabolism (map00680). The six carbon fixation pathways are: (1) reductive pentose phosphate cycle (Calvin cycle) in plants and cyanobacteria that perform oxygenic photosynthesis, (2) reductive citrate cycle in photosynthetic green sulfur bacteria and some chemolithoautotrophs, (3) 3-hydroxypropionate bi-cycle in photosynthetic green nonsulfur bacteria, two variants of 4-hydroxybutyrate pathways in Crenarchaeota called (4) hydroxypropionate-hydroxybutyrate cycle and (5) dicarboxylate-hydroxybutyrate cycle, and (6) reductive acetyl-CoA pathway in methanogenic bacteria.

Pentose phosphate pathway (Pentose phosphate cycle) (module M00004, complete in this genome):
Step 1: beta-D-Glucose 6-phosphate => D-Glucono-1,5-lactone 6-phosphate. beta-D-Glucose 6-phosphate + NADP+ <=> D-Glucono-1,5-lactone 6-phosphate + NADPH + H+ (R02736, EC 1.1.1.363, 1.1.1.49). Catalysed by glucose-6-phosphate 1-dehydrogenase: zwf (CA267_017575). Alternatively: beta-D-Glucose 6-phosphate + NAD+ <=> D-Glucono-1,5-lactone 6-phosphate + NADH + H+ (R10907, EC 1.1.1.363). Catalysed by glucose-6-phosphate 1-dehydrogenase: zwf.
Step 2: D-Glucono-1,5-lactone 6-phosphate => 6-Phospho-D-gluconate. D-Glucono-1,5-lactone 6-phosphate + H2O <=> 6-Phospho-D-gluconate (R02035, EC 3.1.1.31). Catalysed by 6-phosphogluconolactonase: pgl (CA267_017580).
Step 3: 6-Phospho-D-gluconate => D-Ribulose 5-phosphate. 6-Phospho-D-gluconate + NADP+ <=> D-Ribulose 5-phosphate + CO2 + NADPH + H+ (R01528, EC 1.1.1.44). Catalysed by 6-phosphogluconate dehydrogenase: gndA (CA267_017625). Alternatively: 6-Phospho-D-gluconate + NAD+ <=> D-Ribulose 5-phosphate + CO2 + NADH + H+ (R10221, EC 1.1.1.343). Catalysed by 6-phosphogluconate dehydrogenase: gndA.
Step 4: D-Ribulose 5-phosphate <=> D-Xylulose 5-phosphate (R01529, EC 5.1.3.1). Catalysed by ribulose-phosphate 3-epimerase: rpe (CA267_007130).
Step 5: From the product of step 3: D-Ribulose 5-phosphate <=> D-Ribose 5-phosphate. D-Ribose 5-phosphate <=> D-Ribulose 5-phosphate (R01056, EC 5.3.1.6). Catalysed by ribose 5-phosphate isomerase A: rpiA (CA267_003950).
Step 6: D-Ribose 5-phosphate + D-Xylulose 5-phosphate <=> Sedoheptulose 7-phosphate + D-Glyceraldehyde 3-phosphate. Sedoheptulose 7-phosphate + D-Glyceraldehyde 3-phosphate <=> D-Ribose 5-phosphate + D-Xylulose 5-phosphate (R01641, EC 2.2.1.1). Catalysed by transketolase: tkt (CA267_005230), tkt (CA267_010820).
Step 7: Sedoheptulose 7-phosphate + D-Glyceraldehyde 3-phosphate <=> D-Erythrose 4-phosphate + D-Fructose 6-phosphate (R08575, EC 2.2.1.2). Catalysed by transaldolase: tal (CA267_004370), tal (CA267_010825).
Step 8: D-Erythrose 4-phosphate + D-Xylulose 5-phosphate <=> D-Fructose 6-phosphate + D-Glyceraldehyde 3-phosphate. D-Fructose 6-phosphate + D-Glyceraldehyde 3-phosphate <=> D-Erythrose 4-phosphate + D-Xylulose 5-phosphate (R01067, EC 2.2.1.1). Catalysed by transketolase: tkt.
Step 9: D-Fructose 6-phosphate <=> alpha-D-Glucose 6-phosphate. alpha-D-Glucose 6-phosphate <=> D-Fructose 6-phosphate (R13199, EC 5.3.1.9). Catalysed by glucose-6-phosphate isomerase: pgi (CA267_004375).
Step 10: alpha-D-Glucose 6-phosphate <=> beta-D-Glucose 6-phosphate (R02739, EC 5.3.1.9). Catalysed by glucose-6-phosphate isomerase: pgi.

Glycolysis (Embden-Meyerhof pathway), glucose => pyruvate (module M00001, complete in this genome):
Step 1: alpha-D-Glucose => alpha-D-Glucose 6-phosphate. ATP + alpha-D-Glucose <=> ADP + alpha-D-Glucose 6-phosphate (R01786, EC 2.7.1.2). Catalysed by glucokinase: CA267_017590.
Step 2: alpha-D-Glucose 6-phosphate <=> D-Fructose 6-phosphate. Reaction R13199 (pgi), as in step 9 of module M00004.
Step 3: D-Fructose 6-phosphate => D-Fructose 1,6-bisphosphate. ATP + D-Fructose 6-phosphate <=> ADP + D-Fructose 1,6-bisphosphate (R00756, EC 2.7.1.11). Catalysed by 6-phosphofructokinase 1: CA267_018320.
Step 4: D-Fructose 1,6-bisphosphate <=> Glycerone phosphate + D-Glyceraldehyde 3-phosphate (R01068, EC 4.1.2.13). Catalysed by fructose-bisphosphate aldolase, class I: CA267_005215.
Step 5: Glycerone phosphate <=> D-Glyceraldehyde 3-phosphate. D-Glyceraldehyde 3-phosphate <=> Glycerone phosphate (R01015, EC 5.3.1.1). Catalysed by triosephosphate isomerase (TIM): CA267_017795.
Step 6: D-Glyceraldehyde 3-phosphate <=> 3-Phospho-D-glyceroyl phosphate. D-Glyceraldehyde 3-phosphate + Orthophosphate + NAD+ <=> 3-Phospho-D-glyceroyl phosphate + NADH + H+ (R01061, EC 1.2.1.12). Catalysed by glyceraldehyde 3-phosphate dehydrogenase (phosphorylating): gap (CA267_017605), CA267_017635.
Step 7: 3-Phospho-D-glyceroyl phosphate <=> 3-Phospho-D-glycerate. ATP + 3-Phospho-D-glycerate <=> ADP + 3-Phospho-D-glyceroyl phosphate (R01512, EC 2.7.2.3). Catalysed by phosphoglycerate kinase: CA267_005220.
Step 8: 3-Phospho-D-glycerate <=> 2-Phospho-D-glycerate. 2-Phospho-D-glycerate <=> 3-Phospho-D-glycerate (R01518, EC 5.4.2.11). Catalysed by 2,3-bisphosphoglycerate-dependent phosphoglycerate mutase: gpmA (CA267_007840).
Step 9: 2-Phospho-D-glycerate <=> Phosphoenolpyruvate. 2-Phospho-D-glycerate <=> Phosphoenolpyruvate + H2O (R00658, EC 4.2.1.11). Catalysed by enolase 1/2/3: eno (CA267_013630).
Step 10: Phosphoenolpyruvate => Pyruvate. ATP + Pyruvate <=> ADP + Phosphoenolpyruvate (R00200, EC 2.7.1.40). Catalysed by pyruvate kinase: pyk (CA267_017565).

Citrate cycle (TCA cycle, Krebs cycle) (module M00009, complete in this genome):
Step 1: Acetyl-CoA + Oxaloacetate <=> Citrate. Citrate + CoA <=> Acetyl-CoA + H2O + Oxaloacetate (R00351, EC 2.3.3.1, 2.3.3.5). Catalysed by citrate synthase: gltA (CA267_018040); 2-methylcitrate synthase: prpC (CA267_004525).
Step 2: Citrate => Isocitrate. Citrate <=> cis-Aconitate + H2O (R01325, EC 4.2.1.3). Catalysed by aconitate hydratase: acnA (CA267_011430); aconitate hydratase 2 / 2-methylisocitrate dehydratase: acnB (CA267_005570). Then: Isocitrate <=> cis-Aconitate + H2O (R01900, EC 4.2.1.3). Catalysed by aconitate hydratase: acnA; aconitate hydratase 2 / 2-methylisocitrate dehydratase: acnB. Alternatively: Citrate <=> Isocitrate (R01324, EC 4.2.1.3). Catalysed by aconitate hydratase: acnA; aconitate hydratase 2 / 2-methylisocitrate dehydratase: acnB.
Step 3: Isocitrate => 2-Oxoglutarate. Isocitrate + NADP+ <=> Oxalosuccinate + NADPH + H+ (R01899, EC 1.1.1.42). Catalysed by isocitrate dehydrogenase: CA267_017500. Then: Oxalosuccinate <=> 2-Oxoglutarate + CO2 (R00268, EC 1.1.1.42). Catalysed by isocitrate dehydrogenase: CA267_017500. Alternatively: Isocitrate + NADP+ <=> 2-Oxoglutarate + CO2 + NADPH + H+ (R00267, EC 1.1.1.42). Catalysed by isocitrate dehydrogenase: CA267_017500. Alternatively: Isocitrate + NAD+ <=> 2-Oxoglutarate + CO2 + NADH + H+ (R00709, EC 1.1.1.41). Catalysed by isocitrate dehydrogenase (NAD+): CA267_013805.
Step 4: 2-Oxoglutarate + Enzyme N6-(lipoyl)lysine => [Dihydrolipoyllysine-residue succinyltransferase] S-succinyldihydrolipoyllysine. 2-Oxoglutarate + Thiamin diphosphate <=> 3-Carboxy-1-hydroxypropyl-ThPP + CO2 (R00621, EC 1.2.4.2). Catalysed by 2-oxoglutarate dehydrogenase E1 component: sucA (CA267_018065). Then: 3-Carboxy-1-hydroxypropyl-ThPP + Enzyme N6-(lipoyl)lysine <=> [Dihydrolipoyllysine-residue succinyltransferase] S-succinyldihydrolipoyllysine + Thiamin diphosphate (R03316, EC 1.2.4.2). Catalysed by 2-oxoglutarate dehydrogenase E1 component: sucA. Alternatively: 2-Oxoglutarate + Enzyme N6-(lipoyl)lysine <=> [Dihydrolipoyllysine-residue succinyltransferase] S-succinyldihydrolipoyllysine + CO2 (R01700, EC 1.2.4.2). Catalysed by 2-oxoglutarate dehydrogenase E1 component: sucA.
Step 5: [Dihydrolipoyllysine-residue succinyltransferase] S-succinyldihydrolipoyllysine => Succinyl-CoA + Enzyme N6-(dihydrolipoyl)lysine. Succinyl-CoA + Enzyme N6-(dihydrolipoyl)lysine <=> CoA + [Dihydrolipoyllysine-residue succinyltransferase] S-succinyldihydrolipoyllysine (R02570, EC 2.3.1.61). Catalysed by 2-oxoglutarate dehydrogenase E2 component (dihydrolipoamide succinyltransferase): odhB (CA267_018070).
Step 6: Enzyme N6-(dihydrolipoyl)lysine => Enzyme N6-(lipoyl)lysine. Enzyme N6-(dihydrolipoyl)lysine + NAD+ <=> Enzyme N6-(lipoyl)lysine + NADH + H+ (R07618, EC 1.8.1.4). Catalysed by dihydrolipoyl dehydrogenase: lpdA (CA267_004000).
Step 7: Succinyl-CoA <=> Succinate. ATP + Succinate + CoA <=> ADP + Orthophosphate + Succinyl-CoA (R00405, EC 6.2.1.5). Catalysed by succinyl-CoA synthetase alpha subunit: sucD (CA267_018080); succinyl-CoA synthetase beta subunit: sucC (CA267_018075).
Step 8: Succinate <=> Fumarate. Quinone + Succinate <=> Hydroquinone + Fumarate (R02164, EC 1.3.5.1). Catalysed by succinate dehydrogenase flavoprotein subunit: sdhA (CA267_018055); succinate dehydrogenase iron-sulfur subunit: CA267_018060; succinate dehydrogenase cytochrome b subunit: sdhC (CA267_018045); succinate dehydrogenase membrane anchor subunit: sdhD (CA267_018050).
Step 9: Fumarate <=> (S)-Malate. (S)-Malate <=> Fumarate + H2O (R01082, EC 4.2.1.2). Catalysed by fumarate hydratase, class I: CA267_018405; fumarate hydratase, class II: CA267_016975.
Step 10: (S)-Malate <=> Oxaloacetate. (S)-Malate + NAD+ <=> Oxaloacetate + NADH + H+ (R00342, EC 1.1.1.37). Catalysed by malate dehydrogenase: mdh (CA267_012720).

Methylcitrate cycle (module M00982, complete in this genome):
Step 1: Oxaloacetate + Propanoyl-CoA <=> 2-Methylcitrate. 2-Methylcitrate + CoA <=> Propanoyl-CoA + Oxaloacetate + H2O (R00931, EC 2.3.3.5). Catalysed by 2-methylcitrate synthase: prpC.
Step 2: 2-Methylcitrate => 2-Methyl-trans-aconitate. 2-Methylcitrate <=> 2-Methyl-trans-aconitate + H2O (R11263, EC 4.2.1.117). Catalysed by 2-methylcitrate dehydratase (2-methyl-trans-aconitate forming): acnD (CA267_004530).
Step 3: 2-Methyl-trans-aconitate <=> (Z)-But-2-ene-1,2,3-tricarboxylate (R11264, EC 5.3.3.-). Catalysed by 2-methylaconitate isomerase: prpF (CA267_004535).
Step 4: (Z)-But-2-ene-1,2,3-tricarboxylate <=> (2S,3R)-3-Hydroxybutane-1,2,3-tricarboxylate. (2S,3R)-3-Hydroxybutane-1,2,3-tricarboxylate <=> (Z)-But-2-ene-1,2,3-tricarboxylate + H2O (R04425, EC 4.2.1.99). Catalysed by aconitate hydratase 2 / 2-methylisocitrate dehydratase: acnB; aconitate hydratase A / 2-methylisocitrate dehydratase: acnA.
Step 5: (2S,3R)-3-Hydroxybutane-1,2,3-tricarboxylate <=> Succinate. (2S,3R)-3-Hydroxybutane-1,2,3-tricarboxylate <=> Pyruvate + Succinate (R00409, EC 4.1.3.30). Catalysed by methylisocitrate lyase: prpB (CA267_004520).
Step 6: Succinate <=> Fumarate. Reaction R02164 (sdhA, CA267_018060, sdhC, sdhD), as in step 8 of module M00009.
Step 7: Fumarate <=> (S)-Malate. Reaction R01082 (CA267_018405, CA267_016975), as in step 9 of module M00009.
Step 8: (S)-Malate <=> Oxaloacetate. Reaction R00342 (mdh), as in step 10 of module M00009.

Entner-Doudoroff pathway, glucose-6P => glyceraldehyde-3P + pyruvate (module M00008, complete in this genome):
Step 1: beta-D-Glucose 6-phosphate => D-Glucono-1,5-lactone 6-phosphate. Reaction R02736 (zwf), as in step 1 of module M00004.
Step 2: D-Glucono-1,5-lactone 6-phosphate => 6-Phospho-D-gluconate. Reaction R02035 (pgl), as in step 2 of module M00004.
Step 3: 6-Phospho-D-gluconate => 2-Dehydro-3-deoxy-6-phospho-D-gluconate. 6-Phospho-D-gluconate <=> 2-Dehydro-3-deoxy-6-phospho-D-gluconate + H2O (R02036, EC 4.2.1.12). Catalysed by phosphogluconate dehydratase: CA267_017585.
Step 4: 2-Dehydro-3-deoxy-6-phospho-D-gluconate <=> D-Glyceraldehyde 3-phosphate + Pyruvate (R05605, EC 4.1.2.14). Catalysed by 2-dehydro-3-deoxyphosphogluconate aldolase / (4S)-4-hydroxy-2-oxoglutarate aldolase: eda (CA267_010175), CA267_017595.

Glycine cleavage system (module M00621, complete in this genome):
Step 1: Glycine + Lipoylprotein <=> [Protein]-S8-aminomethyldihydrolipoyllysine + CO2 (R03425, EC 1.4.4.2). Catalysed by glycine cleavage system P protein (glycine dehydrogenase): gcvP (CA267_003860).
Step 2: [Protein]-S8-aminomethyldihydrolipoyllysine + Tetrahydrofolate <=> Dihydrolipoylprotein + 5,10-Methylenetetrahydrofolate + Ammonia (R04125, EC 2.1.2.10). Catalysed by glycine cleavage system T protein (aminomethyltransferase): gcvT (CA267_003870).
Step 3: Dihydrolipoylprotein => Lipoylprotein. Dihydrolipoylprotein + NAD+ <=> Lipoylprotein + NADH + H+ (R03815, EC 1.8.1.4). Catalysed by dihydrolipoyl dehydrogenase: lpdA.
Step 4: From the substrate of step 2: Glycine + Tetrahydrofolate => Ammonia + 5,10-Methylenetetrahydrofolate. Glycine + Tetrahydrofolate + NAD+ <=> 5,10-Methylenetetrahydrofolate + Ammonia + CO2 + NADH + H+ (R01221, EC 1.4.1.27). Catalysed by glycine cleavage system P protein (glycine dehydrogenase): gcvP; dihydrolipoyl dehydrogenase: lpdA; glycine cleavage system T protein (aminomethyltransferase): gcvT; glycine cleavage system H protein: gcvH (CA267_003865).

Serine biosynthesis, glycerate-3P => serine (module M00020, complete in this genome):
Step 1: 3-Phospho-D-glycerate => 3-Phosphonooxypyruvate. 3-Phospho-D-glycerate + NAD+ <=> 3-Phosphonooxypyruvate + NADH + H+ (R01513, EC 1.1.1.95). Catalysed by D-3-phosphoglycerate dehydrogenase / 2-oxoglutarate reductase: serA (CA267_003955).
Step 2: 3-Phosphonooxypyruvate => O-Phospho-L-serine. O-Phospho-L-serine + 2-Oxoglutarate <=> 3-Phosphonooxypyruvate + L-Glutamate (R04173, EC 2.6.1.52). Catalysed by phosphoserine aminotransferase: serC (CA267_000345).
Step 3: O-Phospho-L-serine => L-Serine. O-Phospho-L-serine + H2O <=> L-Serine + Orthophosphate (R00582, EC 3.1.3.3). Catalysed by phosphoserine phosphatase: serB (CA267_015765).

Cysteine biosynthesis, serine => cysteine (module M00021, complete in this genome):
Step 1: L-Serine => O-Acetyl-L-serine. L-Serine + Acetyl-CoA <=> O-Acetyl-L-serine + CoA (R00586, EC 2.3.1.30). Catalysed by serine O-acetyltransferase: cysE (CA267_010710), cysE (CA267_015330).
Step 2: O-Acetyl-L-serine + Hydrogen sulfide => L-Cysteine. O-Acetyl-L-serine + Hydrogen sulfide <=> L-Cysteine + Acetate (R00897, EC 2.5.1.47). Catalysed by cysteine synthase: cysK (CA267_000575), CA267_012240.

Reductive pentose phosphate cycle (Calvin cycle) (module M00165, partly present):
Step 1: CO2 + D-Ribulose 1,5-bisphosphate => 3-Phospho-D-glycerate. Reaction R00024. No gene is listed for this step.
Step 2: 3-Phospho-D-glycerate <=> 3-Phospho-D-glyceroyl phosphate. Reaction R01512 (CA267_005220), as in step 7 of module M00001.
Step 3: 3-Phospho-D-glyceroyl phosphate <=> D-Glyceraldehyde 3-phosphate. Reaction R01061 (gap, CA267_017635), as in step 6 of module M00001.
Step 4: D-Glyceraldehyde 3-phosphate <=> Glycerone phosphate. Reaction R01015 (CA267_017795), as in step 5 of module M00001.
Step 5: D-Glyceraldehyde 3-phosphate + Glycerone phosphate <=> D-Fructose 1,6-bisphosphate. Reaction R01068 (CA267_005215), as in step 4 of module M00001.
Step 6: D-Fructose 1,6-bisphosphate => D-Fructose 6-phosphate. D-Fructose 1,6-bisphosphate + H2O <=> D-Fructose 6-phosphate + Orthophosphate (R00762, EC 3.1.3.11). Catalysed by fructose-1,6-bisphosphatase I: CA267_010770.
Step 7: D-Fructose 6-phosphate + D-Glyceraldehyde 3-phosphate <=> D-Erythrose 4-phosphate + D-Xylulose 5-phosphate. Reaction R01067 (tkt), as in step 8 of module M00004.
Step 8: D-Erythrose 4-phosphate + Glycerone phosphate => Sedoheptulose 1,7-bisphosphate. Sedoheptulose 1,7-bisphosphate <=> Glycerone phosphate + D-Erythrose 4-phosphate (R01829, EC 4.1.2.13). Catalysed by fructose-bisphosphate aldolase, class I: CA267_005215.
Step 9: From the product of step 7: D-Erythrose 4-phosphate + D-Fructose 6-phosphate <=> Sedoheptulose 7-phosphate + D-Glyceraldehyde 3-phosphate. Reaction R08575 (tal), as in step 7 of module M00004.
Step 10: From the product of step 8: Sedoheptulose 1,7-bisphosphate => Sedoheptulose 7-phosphate. Reaction R01845. No gene is listed for this step.
Step 11: Sedoheptulose 7-phosphate + D-Glyceraldehyde 3-phosphate <=> D-Ribose 5-phosphate + D-Xylulose 5-phosphate. Reaction R01641 (tkt), as in step 6 of module M00004.
Step 12: D-Ribose 5-phosphate <=> D-Ribulose 5-phosphate. Reaction R01056 (rpiA), as in step 5 of module M00004.
Step 13: From the product of step 11: D-Xylulose 5-phosphate <=> D-Ribulose 5-phosphate. Reaction R01529 (rpe), as in step 4 of module M00004.
Step 14: D-Ribulose 5-phosphate => D-Ribulose 1,5-bisphosphate. ATP + D-Ribulose 5-phosphate <=> ADP + D-Ribulose 1,5-bisphosphate (R01523, EC 2.7.1.19). Catalysed by phosphoribulokinase: CA267_008415.

Formaldehyde assimilation, serine pathway (module M00346, partly present):
Step 1: Glycine => L-Serine. 5,10-Methylenetetrahydrofolate + Glycine + H2O <=> Tetrahydrofolate + L-Serine (R00945, EC 2.1.2.1). Catalysed by glycine hydroxymethyltransferase: CA267_015795.
Step 2: L-Serine => Hydroxypyruvate. Reaction R00588. No gene is listed for this step.
Step 3: Hydroxypyruvate => D-Glycerate. D-Glycerate + NAD+ <=> Hydroxypyruvate + NADH + H+ (R01388, EC 1.1.1.29). Catalysed by glycerate dehydrogenase: CA267_008940.
Step 4: D-Glycerate => 2-Phospho-D-glycerate. Reaction R08572. No gene is listed for this step.
Step 5: 2-Phospho-D-glycerate <=> Phosphoenolpyruvate. Reaction R00658 (eno), as in step 9 of module M00001.
Step 6: Phosphoenolpyruvate => Oxaloacetate. Orthophosphate + Oxaloacetate <=> H2O + Phosphoenolpyruvate + CO2 (R00345, EC 4.1.1.31). Catalysed by phosphoenolpyruvate carboxylase: ppc (CA267_012725).
Step 7: Oxaloacetate <=> (S)-Malate. Reaction R00342 (mdh), as in step 10 of module M00009.
Step 8: (S)-Malate => L-Malyl-CoA. Reaction R01256. No gene is listed for this step.
Step 9: L-Malyl-CoA <=> Glyoxylate. Reaction R00473. No gene is listed for this step.
Step 10: Glyoxylate => Glycine. Reaction R00588. No gene is listed for this step.

Further reactions:
* Acetyl-CoA => Malonyl-CoA. ATP + Acetyl-CoA + HCO3- <=> ADP + Orthophosphate + Malonyl-CoA (R00742, EC 6.4.1.2). Catalysed by acetyl-CoA carboxylase, biotin carboxylase subunit: accC (CA267_008300); acetyl-CoA carboxylase carboxyl transferase subunit alpha: accA (CA267_013970); acetyl-CoA carboxylase carboxyl transferase subunit beta: CA267_016475; acetyl-CoA carboxylase biotin carboxyl carrier protein: CA267_008295.
* 3-Hydroxypropionyl-CoA => Propenoyl-CoA. 3-Hydroxypropionyl-CoA <=> Propenoyl-CoA + H2O (R03045, EC 4.2.1.17). Catalysed by 3-hydroxyacyl-CoA dehydrogenase / enoyl-CoA hydratase / 3-hydroxybutyryl-CoA epimerase: fadJ (CA267_003225); 3-hydroxyacyl-CoA dehydrogenase / enoyl-CoA hydratase / 3-hydroxybutyryl-CoA epimerase / enoyl-CoA isomerase: fadB (CA267_006365).
* Crotonoyl-CoA <=> (S)-3-Hydroxybutanoyl-CoA. (S)-3-Hydroxybutanoyl-CoA <=> Crotonoyl-CoA + H2O (R03026, EC 4.2.1.17). Catalysed by 3-hydroxyacyl-CoA dehydrogenase / enoyl-CoA hydratase / 3-hydroxybutyryl-CoA epimerase: fadJ; 3-hydroxyacyl-CoA dehydrogenase / enoyl-CoA hydratase / 3-hydroxybutyryl-CoA epimerase / enoyl-CoA isomerase: fadB.
* (S)-3-Hydroxybutanoyl-CoA <=> Acetoacetyl-CoA. (S)-3-Hydroxybutanoyl-CoA + NAD+ <=> Acetoacetyl-CoA + NADH + H+ (R01975, EC 1.1.1.35). Catalysed by 3-hydroxyacyl-CoA dehydrogenase / enoyl-CoA hydratase / 3-hydroxybutyryl-CoA epimerase: fadJ; 3-hydroxyacyl-CoA dehydrogenase / enoyl-CoA hydratase / 3-hydroxybutyryl-CoA epimerase / enoyl-CoA isomerase: fadB.
* Acetoacetyl-CoA <=> Acetyl-CoA. 2 Acetyl-CoA <=> CoA + Acetoacetyl-CoA (R00238, EC 2.3.1.9). Catalysed by acetyl-CoA C-acetyltransferase: CA267_001080.
* Pyruvate => Phosphoenolpyruvate. ATP + Pyruvate + H2O <=> AMP + Phosphoenolpyruvate + Orthophosphate (R00199, EC 2.7.9.2). Catalysed by pyruvate, water dikinase: ppsA (CA267_017410).
* Acetoacetyl-CoA <=> (R)-3-Hydroxybutanoyl-CoA. (R)-3-Hydroxybutanoyl-CoA + NADP+ <=> Acetoacetyl-CoA + NADPH + H+ (R01977, EC 1.1.1.36). Catalysed by acetoacetyl-CoA reductase: phbB (CA267_007360).
* Hydrogen peroxide => Oxygen. 2 Hydrogen peroxide <=> Oxygen + 2 H2O (R00009, EC 1.11.1.6). Catalysed by catalase: CA267_007020, CA267_013250, CA267_013430.
* D-Glycerate => 3-Phospho-D-glycerate. ATP + D-Glycerate <=> ADP + 3-Phospho-D-glycerate (R01514, EC 2.7.1.31). Catalysed by D-glycerate 3-kinase: CA267_000525.
* (S)-Malate <=> Pyruvate. (S)-Malate + NAD+ <=> Pyruvate + CO2 + NADH + H+ (R00214, EC 1.1.1.38). Catalysed by malate dehydrogenase (oxaloacetate-decarboxylating): CA267_007045.
* Acetate <=> Acetyl phosphate. ATP + Acetate <=> ADP + Acetyl phosphate (R00315, EC 2.7.2.1). Catalysed by acetate kinase: CA267_013290.
* Acetate => Acetyl-CoA. ATP + Acetate + CoA <=> AMP + Diphosphate + Acetyl-CoA (R00235, EC 6.2.1.1). Catalysed by acetyl-CoA synthetase: acs (CA267_012585).
* 10-Formyltetrahydrofolate => 5,10-Methenyltetrahydrofolate. 5,10-Methenyltetrahydrofolate + H2O <=> 10-Formyltetrahydrofolate + H+ (R01655, EC 3.5.4.9). Catalysed by methylenetetrahydrofolate dehydrogenase (NADP+) / methenyltetrahydrofolate cyclohydrolase: folD (CA267_015505).
* 5,10-Methenyltetrahydrofolate => 5,10-Methylenetetrahydrofolate. 5,10-Methylenetetrahydrofolate + NADP+ <=> 5,10-Methenyltetrahydrofolate + NADPH (R01220, EC 1.5.1.5). Catalysed by methylenetetrahydrofolate dehydrogenase (NADP+) / methenyltetrahydrofolate cyclohydrolase: folD.
* 5,10-Methylenetetrahydrofolate => 5-Methyltetrahydrofolate. 5-Methyltetrahydrofolate + NAD+ <=> 5,10-Methylenetetrahydrofolate + NADH + H+ (R07168, EC 1.5.1.54). Catalysed by methylenetetrahydrofolate reductase (NADH): metF (CA267_012045).
* 3-Oxopropanoate => Acetyl-CoA. 3-Oxopropanoate + CoA + NAD+ <=> Acetyl-CoA + CO2 + NADH + H+ (R00705, EC 1.2.1.18, 1.2.1.27). Catalysed by malonate-semialdehyde dehydrogenase (acetylating) / methylmalonate-semialdehyde dehydrogenase: CA267_018240.
* 3-Oxopropanoate => Acetyl-CoA. 3-Oxopropanoate + CoA + NADP+ <=> Acetyl-CoA + CO2 + NADPH + H+ (R00706, EC 1.2.1.18). Catalysed by malonate-semialdehyde dehydrogenase (acetylating) / methylmalonate-semialdehyde dehydrogenase: CA267_018240.
* 2-Dehydro-3-deoxy-D-gluconate => 2-Dehydro-3-deoxy-6-phospho-D-gluconate. ATP + 2-Dehydro-3-deoxy-D-gluconate <=> ADP + 2-Dehydro-3-deoxy-6-phospho-D-gluconate (R01541, EC 2.7.1.45). Catalysed by 2-dehydro-3-deoxygluconokinase: CA267_010170.
* Oxaloacetate => Phosphoenolpyruvate. ATP + Oxaloacetate <=> ADP + Phosphoenolpyruvate + CO2 (R00341, EC 4.1.1.49). Catalysed by phosphoenolpyruvate carboxykinase (ATP): CA267_008455.
* (S)-Malate <=> Pyruvate + CO2. (S)-Malate + NADP+ <=> Pyruvate + CO2 + NADPH + H+ (R00216, EC 1.1.1.40). Catalysed by malate dehydrogenase (oxaloacetate-decarboxylating)(NADP+): CA267_012055.
* D-Ribose 5-phosphate <=> 5-Phospho-alpha-D-ribose 1-diphosphate. ATP + D-Ribose 5-phosphate <=> AMP + 5-Phospho-alpha-D-ribose 1-diphosphate (R01049, EC 2.7.6.1). Catalysed by ribose-phosphate pyrophosphokinase: CA267_002215.
* Pyruvate => Acetyl-CoA. Pyruvate + CoA + NAD+ <=> Acetyl-CoA + CO2 + NADH + H+ (R00209, EC 1.2.1.104). Catalysed by pyruvate dehydrogenase E1 component: aceE (CA267_004010); dihydrolipoyl dehydrogenase: lpdA; pyruvate dehydrogenase E2 component (dihydrolipoyllysine-residue acetyltransferase): aceF (CA267_004005).
* Crotonoyl-CoA => Butanoyl-CoA. Butanoyl-CoA + NAD+ <=> Crotonoyl-CoA + NADH + H+ (R01171, EC 1.3.1.44). Catalysed by enoyl-[acyl-carrier protein] reductase / trans-2-enoyl-CoA reductase (NAD+): CA267_012735.
* 2-Oxoglutarate => Succinyl-CoA. 2-Oxoglutarate + CoA + NAD+ <=> Succinyl-CoA + CO2 + NADH + H+ (R08549, EC 1.2.1.105). Catalysed by 2-oxoglutarate dehydrogenase E1 component: sucA; dihydrolipoyl dehydrogenase: lpdA; 2-oxoglutarate dehydrogenase E2 component (dihydrolipoamide succinyltransferase): odhB.
* alpha-D-Glucose 6-phosphate <=> beta-D-Fructose 6-phosphate (R02740, EC 5.3.1.9). Catalysed by glucose-6-phosphate isomerase: pgi.
* L-Serine => Ammonia + Pyruvate. L-Serine <=> Pyruvate + Ammonia (R00220, EC 4.3.1.17, 4.3.1.19). Catalysed by L-serine dehydratase: CA267_018390; threonine dehydratase: ilvA (CA267_008870), CA267_012805.
* D-Gluconic acid => 6-Phospho-D-gluconate. ATP + D-Gluconic acid <=> ADP + 6-Phospho-D-gluconate (R01737, EC 2.7.1.12). Catalysed by gluconokinase: CA267_010085.
* Formaldehyde => Formate. S-Formylglutathione + H2O <=> Formate + Glutathione (R00527, EC 3.1.2.12). Catalysed by S-formylglutathione hydrolase: fghA (CA267_012915).
* Formaldehyde => Formate. S-(Hydroxymethyl)glutathione + NAD+ <=> S-Formylglutathione + NADH + H+ (R06983, EC 1.1.1.284). Catalysed by S-(hydroxymethyl)glutathione dehydrogenase / alcohol dehydrogenase: CA267_012910.

Modules complete in this genome:
* Serine biosynthesis, glycerate-3P => serine (M00020)
* Cysteine biosynthesis, serine => cysteine (M00021)
* Citrate cycle, first carbon oxidation, oxaloacetate => 2-oxoglutarate (M00010)
* Citrate cycle, second carbon oxidation, 2-oxoglutarate => oxaloacetate (M00011)
* Glycolysis, core module involving three-carbon compounds (M00002)
* Pentose phosphate pathway (Pentose phosphate cycle) (M00004)
* PRPP biosynthesis, ribose-5P => PRPP (M00005)
* Pentose phosphate pathway, oxidative phase, glucose-6P => ribulose-5P (M00006)
* Glycolysis (Embden-Meyerhof pathway), glucose => pyruvate (M00001)
* Pentose phosphate pathway, non-oxidative phase, fructose-6P => ribose-5P (M00007)
* Entner-Doudoroff pathway, glucose-6P => glyceraldehyde-3P + pyruvate (M00008)
* Citrate cycle (TCA cycle, Krebs cycle) (M00009)
* Glycine cleavage system (M00621)
* CAM (Crassulacean acid metabolism), dark (M00168)
* Pyruvate oxidation, pyruvate => acetyl-CoA (M00307)
* Methylcitrate cycle (M00982)
